One subsystem of SRR9220161.asm1 (Gibbons-Lab/2021_microbiome_course_data), a genome-scale metabolic model of an organism or community that the file does not name: 3 reactions and 2 genes.
The model file names no subsystems; reactions are grouped by the subsystem or pathway that their identifiers have in BiGG, VMH, KEGG or MetaCyc, so a group may be only a fragment of its pathway.

- 5-amino-1-(5-phospho-D-ribosyl)imidazole + 2 H+ -> 4-Amino-5-hydroxymethyl-2-methylpyrimidine + Glycolaldehyde + Phosphate in the cytosol. 4 amino 5 hydroxymethyl 2 methylpyrimidine synthetase, encoded by k141_142_15.
- L-Cysteine + 1-deoxy-D-xylulose + Oxidized ferredoxin + L-Tyrosine -> 4-Hydroxy-benzyl alcohol + 4-Methyl-5-(2-hydroxyethyl)-thiazole + CO2 + Reduced ferredoxin + H2O + 2 H+ + Ammonium + Pyruvate in the cytosol. Thiazole synthesis from xylulose, encoded by k141_142_11.
- H2O + Thiamin -> 4-Amino-5-hydroxymethyl-2-methylpyrimidine + 4-Methyl-5-(2-hydroxyethyl)-thiazole + H+ in the cytosol. Thiaminase (EC 3.5.99.2), no gene assigned.

Subsystem: Thiamine metabolism